One subsystem of . (ModelSEED/MicrobiomeNotebooks), a genome-scale metabolic model of Eshraghiella crossota DSM 2876: 20 reactions and 20 genes.
The model file names no subsystems; reactions are grouped by the subsystem or pathway that their identifiers have in BiGG, VMH, KEGG or MetaCyc, so a group may be only a fragment of its pathway.

- Acetyl-CoA + L-Serine → CoA + O-Acetyl-L-serine in the cytosol. acetyl-CoA:L-serine O-acetyltransferase (EC 2.3.1.30), encoded by HIHCLH_09170.
- H2S + O-Acetyl-L-serine → Acetate + L-Cysteine in the cytosol. O3-acetyl-L-serine:hydrogen-sulfide 2-amino-2-carboxyethyltransferase (EC 2.5.1.47, 2.5.1.65), encoded by HIHCLH_03180 or HIHCLH_10385.
- L-Cysteine + O-Acetyl-L-homoserine ⇌ Acetate + H+ + Cystathionine in the cytosol. O-Acetyl-L-homoserine succinate-lyase (adding cysteine) (EC 2.5.1.48), encoded by HIHCLH_06340 or HIHCLH_08005.
- 2-Oxoglutarate + L-Cysteine ⇌ L-Glutamate + Mercaptopyruvate in the cytosol. L-Cysteine:2-oxoglutarate aminotransferase (EC 2.6.1.1, 2.6.1.3), encoded by HIHCLH_01190 or HIHCLH_03255 or HIHCLH_04440 or HIHCLH_09480.
- 2-Oxoglutarate + L-Cysteate ⇌ L-Glutamate + 3-Sulfopyruvate in the cytosol. L-Cysteate:2-oxoglutarate aminotransferase (EC 2.6.1.1), encoded by HIHCLH_01190 or HIHCLH_03255 or HIHCLH_04440 or HIHCLH_09480.
- L-Cysteine + O-Succinyl-L-homoserine → Succinate + H+ + (2R)-2-azaniumyl-4-{[(2R)-2-azaniumyl-2-carboxylatoethyl]sulfanyl}butanoate in the cytosol. O-Succinyl-L-homoserine succinate-lyase (adding cysteine) (EC 2.5.1.48, 4.2.99.9), encoded by HIHCLH_06340 or HIHCLH_08005 or HIHCLH_08415 or HIHCLH_10390.
- L-Cysteine + O-Acetyl-L-homoserine → Acetate + H+ + (2R)-2-azaniumyl-4-{[(2R)-2-azaniumyl-2-carboxylatoethyl]sulfanyl}butanoate in the cytosol. RXN-721, encoded by HIHCLH_06340 or HIHCLH_08005.
- H2O + S-Adenosyl-homocysteine ⇌ Adenine + S-Ribosylhomocysteine in the cytosol. S-Adenosyl-L-homocysteine homocysteinylribohydrolase (EC 3.2.2.9), encoded by HIHCLH_00280 or HIHCLH_02650.
- H2O + 5-Methylthioadenosine ⇌ Adenine + 5-Methylthio-D-ribose in the cytosol. Methylthioadenosine methylthioribohydrolase (EC 3.2.2.16, 3.2.2.9), encoded by (HIHCLH_00280 or HIHCLH_02650) and (HIHCLH_00280 or HIHCLH_02650).
- S-Ribosylhomocysteine → Homocysteine + N-(3-Oxododecanoyl)homoserine lactone in the cytosol. S-(5-deoxy-D-ribos-5-yl)-L-homocysteine homocysteine-lyase[(4S)-4,5-dihydroxypentan-2,3-dione-forming] (EC 4.4.1.21), encoded by HIHCLH_02055.
- Homocysteine + 5-Methyltetrahydropteroyltri-L-glutamate ⇌ L-Methionine + Tetrahydropteroyltri-L-glutamate in the cytosol. 5-Methyltetrahydropteroyltri-L-glutamate:L-homocysteine S-methyltransferase (EC 2.1.1.14), encoded by HIHCLH_11770.
- H2O + ATP + L-Methionine → Phosphate + PPi + S-Adenosyl-L-methionine + H+ in the cytosol. ATP:L-methionine S-adenosyltransferase (EC 2.5.1.6), encoded by HIHCLH_00750.
- Homocysteine + 5-Methyltetrahydrofolate ⇌ L-Methionine + Tetrahydrofolate in the cytosol. 5-Methyltetrahydrofolate:L-homocysteine S-methyltransferase (EC 2.1.1.13), encoded by HIHCLH_03555 or HIHCLH_03550.
- H2O + L-Methionine + trdox → L-Methionine S-oxide + trdrd in the cytosol. L-methionine:oxidized-thioredoxin S-oxidoreductase (EC 1.8.4.13, 1.8.4.14), no gene assigned.
- H2S2O3 + O-Acetyl-L-homoserine + trdrd → Acetate + H+ + Sulfite + Homocysteine + trdox in the cytosol. O-acetyl-L-homoserine acetate-lyase (L-homocysteine forming), encoded by HIHCLH_08415 or HIHCLH_10390.
- H2S + O-Acetyl-L-homoserine → Acetate + Homocysteine in the cytosol. O-acetyl-L-homoserine:hydrogen sulfide S-(3-amino-3-carboxypropyl)transferase (EC 2.5.1.49, 4.2.99.10), encoded by HIHCLH_08415 or HIHCLH_10390.
- Putrescine + S-Adenosylmethioninamine → H+ + 5-Methylthioadenosine + Spermidine in the cytosol. S-Adenosylmethioninamine:putrescine 3-aminopropyltransferase (EC 2.5.1.16), encoded by HIHCLH_01330.
- Succinyl-CoA + L-Homoserine → CoA + O-Succinyl-L-homoserine in the cytosol. Succinyl-CoA:L-homoserine O-succinyltransferase (EC 2.3.1.46), encoded by HIHCLH_06030.
- H2S + O-Succinyl-L-homoserine → Succinate + Homocysteine in the cytosol. O4-succinyl-L-homoserine:hydrogen sulfide S-(3-amino-3-carboxypropyl)transferase (EC 2.5.1.-, 2.5.1.48), encoded by HIHCLH_06340 or HIHCLH_08005 or HIHCLH_08415 or HIHCLH_10390.
- H2O + O-Succinyl-L-homoserine → NH3 + Succinate + H+ + 2-Oxobutyrate in the cytosol. O-Succinyl-L-homoserine succinate-lyase (deaminating; 2-oxobutanoate-forming) (EC 2.5.1.48, 4.3.1.-), encoded by HIHCLH_06340 or HIHCLH_08005.

Genes: HIHCLH_09170, HIHCLH_00280, HIHCLH_02650, HIHCLH_03180, HIHCLH_10385, HIHCLH_06340, HIHCLH_08005, HIHCLH_08415, HIHCLH_10390, HIHCLH_11770, HIHCLH_00750, HIHCLH_01190, HIHCLH_03255, HIHCLH_04440, HIHCLH_09480, HIHCLH_03555, HIHCLH_03550, HIHCLH_01330, HIHCLH_06030, HIHCLH_02055

Subsystem: Cysteine and methionine metabolism